AGORA2 Klebsiella pneumoniae subsp pneumoniae WGLW5: Exchange and demand reactions
Organism: Klebsiella pneumoniae subsp pneumoniae WGLW5
2 reactions.

Boundary reactions, cytoplasm, leaves the system: N-Methyl-2-oxoglutaramate.
Boundary reactions, extracellular, both ways: mucolactone.